Gut microbiome atlas model msp_0726: Phosphonate and phosphinate metabolism
Organism: Prevotella sp. CAG:755 (metagenomic species pangenome msp_0726)
3 reactions.
The model file names no subsystems; reactions are grouped by the subsystem or pathway that their identifiers have in BiGG, VMH, KEGG or MetaCyc, so a group may be only a fragment of its pathway.

1. (2-Aminoethyl)phosphonate:pyruvate aminotransferase, EC 2.6.1.37
   Pyruvate + Ciliatine <=> L-Alanine + Phosphonoacetaldehyde  (cytosol)

2. 2-Phosphonoacetaldehyde phosphonohydrolase, EC 3.11.1.1
   H2O + Phosphonoacetaldehyde => Phosphate + Acetaldehyde  (cytosol)

3. acetyl-CoA:demethylphosphinothricin N-acetyltransferase, EC 2.3.1.-, 2.3.1.183
   Acetyl-CoA + Demethylphosphinothricin <=> CoA + N-Adpt  (cytosol)